One subsystem of Gut microbiome atlas model msp_0044, a genome-scale metabolic model of Hungatella hathewayi 1 (metagenomic species pangenome msp_0044): 29 reactions.
The model file names no subsystems; reactions are grouped by the subsystem or pathway that their identifiers have in BiGG, VMH, KEGG or MetaCyc, so a group may be only a fragment of its pathway.

1. Hexosaminidase, EC 3.2.1.52
   H2O + Chitobiose → 2 N-Acetyl-D-glucosamine  (cytosol)

2. ATP:N-acetyl-D-glucosamine 6-phosphotransferase, EC 2.7.1.59
   ATP + N-Acetyl-D-glucosamine → ADP + N-Acetyl-D-glucosamine 6-phosphate  (cytosol)

3. N-Acetyl-D-glucosamine-6-phosphate amidohydrolase, EC 3.5.1.25
   H2O + N-Acetyl-D-glucosamine 6-phosphate → Acetate + D-Glucosamine phosphate  (cytosol)

4. D-Glucosamine-6-phosphate ketol-isomerase(deaminating), EC 3.5.99.6
   H2O + D-Glucosamine phosphate ⇌ NH3 + D-fructose-6-phosphate  (cytosol)

5. D-Glucosamine 1-phosphate 1,6-phosphomutase, EC 5.4.2.10, 5.4.2.2
   D-Glucosamine1-phosphate ⇌ D-Glucosamine phosphate  (cytosol)

6. N-Acetyl-D-glucosamine 6-phosphate 2-epimerase, EC 5.1.3.9
   N-Acetyl-D-glucosamine 6-phosphate ⇌ N-Acetylmannosamine 6-phosphate  (cytosol)

7. N-Acyl-D-glucosamine 2-epimerase, EC 5.1.3.8
   N-Acetyl-D-glucosamine ⇌ N-Acetyl-D-mannosamine  (cytosol)

8. N-Acetylneuraminate pyruvate-lyase, EC 4.1.3.3
   Neu5Ac ⇌ Pyruvate + N-Acetyl-D-mannosamine  (cytosol)

9. Protein-N(pai)-phosphohistidine:sugar N(pai)-phosphotransferase, EC 2.7.1.69
   H+ + N-Acetyl-D-glucosamine + Protein N-pros-phosphohistidine → N-Acetyl-D-glucosamine 6-phosphate + Protein histidine  (cytosol)

10. Protein-N(pai)-phosphohistidine:sugar N(pai)-phosphotransferase, EC 2.7.1.69
   N-Acetylmuramate + Protein N-pros-phosphohistidine ⇌ Protein histidine + MurNAc 6-phosphate  (cytosol)

11. N-acetylmuramate 6-phosphate hydrolase, EC 4.2.1.126
   H2O + MurNAc 6-phosphate → D-Lactate + N-Acetyl-D-glucosamine 6-phosphate  (cytosol)

12. CTP:N-acylneuraminate cytidylyltransferase, EC 2.7.7.43
   CTP + Neu5Ac → PPi + CMP-N-acetylneuraminate  (cytosol)

13. ATP:D-glucosamine phosphotransferase, EC 2.7.1.1, 2.7.1.8
   ATP + GLUM → ADP + D-Glucosamine phosphate  (cytosol)

14. CDPglucose 4,6-hydro-lyase, EC 4.2.1.45
   CDP-glucose → H2O + CDP-4-dehydro-6-deoxy-D-glucose  (cytosol)

15. CDP-4-dehydro-3,6-dideoxy-D-glucose:NAD+ 3-oxydoreductase, EC 1.17.1.1
   NADH + H+ + CDP-4-dehydro-6-deoxy-D-glucose → H2O + NAD + CDP-4-dehydro-3,6-dideoxy-D-glucose  (cytosol)

16. CDP-4-dehydro-3,6-dideoxy-D-glucose:NADP+ 3-oxydoreductase, EC 1.17.1.1
   NADPH + H+ + CDP-4-dehydro-6-deoxy-D-glucose → H2O + NADP + CDP-4-dehydro-3,6-dideoxy-D-glucose  (cytosol)

17. CTP:N-acylneuraminate cytidylyltransferase, EC 2.7.7.43
   CTP + NeuNGc → PPi + CMP-NeuNGc  (cytosol)

18. Acetyl-CoA:D-glucosamine-1-phosphate N-acetyltransferase, EC 2.3.1.157, 2.3.1.4
   Acetyl-CoA + D-Glucosamine1-phosphate → CoA + H+ + N-Acetyl-D-glucosamine1-phosphate  (cytosol)

19. UTP:N-acetyl-alpha-D-glucosamine-1-phosphate uridylyltransferase, EC 2.7.7.23
   UTP + N-Acetyl-D-glucosamine1-phosphate ⇌ PPi + UDP-N-acetylglucosamine  (cytosol)

20. UDP-N-acetyl-D-glucosamine 4-epimerase, EC 5.1.3.7
   UDP-N-acetylglucosamine ⇌ UDP-N-acetyl-D-galactosamine  (cytosol)

21. rxn04703, EC 1.1.1.-
   H2O + 2 NAD + UDP-N-acetyl-D-galactosamine → 2 NADH + 3 H+ + UDP-N-acetyl-D-galactosaminuronic acid  (cytosol)

22. UDP-N-acetyl-D-glucosamine 2-epimerase, EC 5.1.3.14
   UDP-N-acetylglucosamine ⇌ UDP-N-acetyl-D-mannosamine  (cytosol)

23. rxn01953, EC 3.1.4.-, 5.1.3.14
   H2O + UDP-N-acetyl-D-mannosamine → UDP + N-Acetyl-D-mannosamine  (cytosol)

24. UDP-N-acetyl-D-mannosamine:NAD+ 1-oxidoreductase, EC 1.1.1.-
   H2O + 2 NAD + UDP-N-acetyl-D-mannosamine → 2 NADH + 3 H+ + UDP-N-acetyl-D-mannosaminouronate  (cytosol)

25. Phosphoenolpyruvate:UDP-N-acetyl-D-glucosamine, EC 2.5.1.7
   UDP-N-acetylglucosamine + Phosphoenolpyruvate ⇌ Phosphate + H+ + UDP-N-acetylglucosamine enolpyruvate  (cytosol)

26. UDP-N-acetylmuramate:NADP+ oxidoreductase, EC 1.1.1.158
   NADH + H+ + UDP-N-acetylglucosamine enolpyruvate → NAD + UDP-MurNAc  (cytosol)

27. UDP-N-acetylmuramate:NADP+ oxidoreductase, EC 1.1.1.158
   NADPH + H+ + UDP-N-acetylglucosamine enolpyruvate → NADP + UDP-MurNAc  (cytosol)

28. rxn07473, EC 1.1.1.-
   NAD + UDPglucuronate ⇌ NADH + CO2 + UDP-L-Ara4O  (cytosol)

29. rxn07475, EC 2.1.2.-
   10-Formyltetrahydrofolate + UDP-L-Ara4N → H+ + Tetrahydrofolate + UDP-L-Ara4FN  (cytosol)

Subsystem: Amino sugar and nucleotide sugar metabolism